Path2Models BMID000000141054: Arachidonic acid metabolism
Organism: Sulfolobus islandicus (strain M.16.27)
1 reaction and 2 genes.
The model assigns no subsystems; reactions are grouped by the KEGG pathway of their KEGG reaction, so a group may be only a fragment of its pathway. Arrows are two-way because the pipeline did not curate directions.

- H(+) + an L-amino acid + leukotriene C4 <-> 5-L-glutamyl amino acid + leukotriene D4 in the intracellular. (5-Glutamyl)-peptide:amino-acid 5-glutamyltransferase (EC 2.3.2.2), encoded by M1627_RS11215 [M1627_2223] or MetaCyc_GH3D_2316_MONOMER. KEGG R03867.